filtered-Reactions.tbl (DriesClose/Validation-PaRMMoSaHN): formaldehyde oxidation I
Organism: an organism or community that the file does not name
5 reactions and 2 genes.

- D-glucose-6-phosphate <-> D-fructose-6-phosphate in the cytosol. D-glucose-6-phosphate aldose-ketose-isomerase (EC 5.3.1.9), encoded by BCPNCO_13750. KEGG R00771; MetaNetX MNXR106678.
- beta-D-Glucose 6-phosphate <-> D-fructose-6-phosphate in the cytosol. beta-D-Glucose 6-phosphate ketol-isomerase (EC 5.3.1.9), encoded by BCPNCO_13750.
- H2O + 6-phospho-D-glucono-1-5-lactone -> H+ + 6-Phospho-D-gluconate in the cytosol. 6-Phospho-D-glucono-1,5-lactone lactonohydrolase (EC 3.1.1.31), encoded by BCPNCO_00485. KEGG R02035; MetaNetX MNXR102539.
- D-glucose-6-phosphate <-> beta-D-Glucose 6-phosphate in the cytosol. alpha-D-Glucose 6-phosphate ketol-isomerase (EC 5.3.1.9), encoded by BCPNCO_13750.
- 6-O-phosphonato-alpha-D-glucopyranose <-> 6-O-phosphonato-beta-D-fructofuranose in the cytosol. alpha-D-Glucose 6-phosphate ketol-isomerase (EC 5.3.1.9), encoded by BCPNCO_13750.